Path2Models BMID000000141407: Carotenoid biosynthesis
Organism: Nitrosomonas europaea (strain ATCC 19718 / NBRC 14298)
1 reaction and 1 gene.
The model assigns no subsystems; reactions are grouped by the KEGG pathway of their KEGG reaction, so a group may be only a fragment of its pathway. Arrows are two-way because the pipeline did not curate directions.

reaction | equation | compartment | EC | gene rule | PMID
MNXR59177_i: farnesyl-diphosphate:farnesyl-diphosphate farnesyltransferase | 2 Farnesyl diphosphate <=> diphosphate(3-) + presqualene diphosphate | intracellular | 2.5.1.-, 2.5.1.103, 2.5.1.21, 2.5.1.96 | NE1958 | -